# Amino sugar and nucleotide sugar metabolism - Herbaspirillum sp. DW155
KEGG pathway hew00520
Organism: Herbaspirillum sp. DW155 (Prokaryotes > Bacteria > Betaproteobacteria > Herbaspirillum)
Derived from the reference map by orthology, which does not show that the pathway is active here.
Class: Metabolism > Glycan biosynthesis and metabolism

## UDP-MurNAc biosynthesis, Fru-6P => UDP-MurNAc (module M00995, complete in this genome)
1) D-Fructose 6-phosphate => D-Glucosamine 6-phosphate. L-Glutamine + D-Fructose 6-phosphate <=> L-Glutamate + D-Glucosamine 6-phosphate (R00768, EC 2.6.1.16). Catalysed by glutamine---fructose-6-phosphate transaminase (isomerizing): glmS (HBDW_45630), HBDW_46990.
2) D-Glucosamine 6-phosphate <=> alpha-D-Glucosamine 1-phosphate. alpha-D-Glucosamine 1-phosphate <=> D-Glucosamine 6-phosphate (R02060, EC 5.4.2.10). Catalysed by phosphoglucosamine mutase: glmM (HBDW_12790).
3) alpha-D-Glucosamine 1-phosphate => N-Acetyl-alpha-D-glucosamine 1-phosphate. Acetyl-CoA + alpha-D-Glucosamine 1-phosphate <=> CoA + N-Acetyl-alpha-D-glucosamine 1-phosphate (R05332, EC 2.3.1.157). Catalysed by bifunctional UDP-N-acetylglucosamine pyrophosphorylase / glucosamine-1-phosphate N-acetyltransferase: glmU (HBDW_45610).
4) N-Acetyl-alpha-D-glucosamine 1-phosphate => UDP-N-acetyl-alpha-D-glucosamine. UTP + N-Acetyl-alpha-D-glucosamine 1-phosphate <=> Diphosphate + UDP-N-acetyl-alpha-D-glucosamine (R00416, EC 2.7.7.23). Catalysed by bifunctional UDP-N-acetylglucosamine pyrophosphorylase / glucosamine-1-phosphate N-acetyltransferase: glmU.
5) UDP-N-acetyl-alpha-D-glucosamine => UDP-N-acetyl-3-(1-carboxyvinyl)-D-glucosamine. Phosphoenolpyruvate + UDP-N-acetyl-alpha-D-glucosamine <=> UDP-N-acetyl-3-(1-carboxyvinyl)-D-glucosamine + Orthophosphate (R00660, EC 2.5.1.7). Catalysed by UDP-N-acetylglucosamine 1-carboxyvinyltransferase: murA (HBDW_42330), HBDW_46510.
6) UDP-N-acetyl-3-(1-carboxyvinyl)-D-glucosamine => UDP-N-acetylmuramate. UDP-N-acetylmuramate + NAD+ <=> UDP-N-acetyl-3-(1-carboxyvinyl)-D-glucosamine + NADH + H+ (R03191, EC 1.3.1.98). Catalysed by UDP-N-acetylmuramate dehydrogenase: murB (HBDW_13260). Alternatively: UDP-N-acetylmuramate + NADP+ <=> UDP-N-acetyl-3-(1-carboxyvinyl)-D-glucosamine + NADPH + H+ (R03192, EC 1.3.1.98). Catalysed by UDP-N-acetylmuramate dehydrogenase: murB.

## UDP-MurNAc biosynthesis, anhMurNAc => UDP-MurNAc (module M00996, complete in this genome)
1) 1,6-Anhydro-N-acetyl-beta-muramate => N-Acetylmuramic acid 6-phosphate. ATP + 1,6-Anhydro-N-acetyl-beta-muramate + H2O <=> ADP + N-Acetylmuramic acid 6-phosphate (R12755, EC 2.7.1.170). Catalysed by anhydro-N-acetylmuramic acid kinase: HBDW_03810.
2) N-Acetylmuramic acid 6-phosphate => N-Acetylmuramate. N-Acetylmuramic acid 6-phosphate + H2O <=> N-Acetylmuramate + Orthophosphate (R11785, EC 3.1.3.105). Catalysed by N-acetyl-D-muramate 6-phosphate phosphatase: HBDW_38010.
3) N-Acetylmuramate => N-Acetylmuramic acid alpha-1-phosphate. N-Acetylmuramate + ATP <=> N-Acetylmuramic acid alpha-1-phosphate + ADP (R11024, EC 2.7.1.221). Catalysed by N-acetylmuramate 1-kinase: HBDW_06870.
4) N-Acetylmuramic acid alpha-1-phosphate => UDP-N-acetylmuramate. N-Acetylmuramic acid alpha-1-phosphate + UTP <=> UDP-N-acetylmuramate + Diphosphate (R11025, EC 2.7.7.99). Catalysed by N-acetyl-alpha-D-muramate 1-phosphate uridylyltransferase: HBDW_06860.

## UDP-Glc biosynthesis, Glc => UDP-Glc (module M00549, complete in this genome)
1) alpha-D-Glucose => alpha-D-Glucose 6-phosphate. ATP + alpha-D-Glucose <=> ADP + alpha-D-Glucose 6-phosphate (R01786, EC 2.7.1.2). Catalysed by glucokinase: HBDW_36890.
2) alpha-D-Glucose 6-phosphate <=> D-Glucose 1-phosphate. D-Glucose 1-phosphate <=> alpha-D-Glucose 6-phosphate (R00959, EC 5.4.2.2). Catalysed by phosphoglucomutase: pgm (HBDW_28450); phosphomannomutase / phosphoglucomutase: HBDW_04550.
3) D-Glucose 1-phosphate <=> UDP-glucose. UTP + D-Glucose 1-phosphate <=> Diphosphate + UDP-glucose (R00289, EC 2.7.7.9). Catalysed by UTP--glucose-1-phosphate uridylyltransferase: galU (HBDW_21030), galU (HBDW_28480).

## GDP-Man biosynthesis, Fru-6P => GDP-Man (module M01000, complete in this genome)
1) D-Fructose 6-phosphate <=> D-Mannose 6-phosphate. D-Mannose 6-phosphate <=> D-Fructose 6-phosphate (R00772, EC 5.3.1.8). Catalysed by mannose-1-phosphate guanylyltransferase / mannose-6-phosphate isomerase: HBDW_18640.
2) D-Mannose 6-phosphate <=> D-Mannose 1-phosphate (R01818, EC 5.4.2.8). Catalysed by phosphomannomutase / phosphoglucomutase: HBDW_04550.
3) D-Mannose 1-phosphate <=> GDP-mannose. GTP + D-Mannose 1-phosphate <=> Diphosphate + GDP-mannose (R00885, EC 2.7.7.13). Catalysed by mannose-1-phosphate guanylyltransferase: HBDW_18630; mannose-1-phosphate guanylyltransferase / mannose-6-phosphate isomerase: HBDW_18640.

## Further reactions
- UDP-glucose => UDP-glucuronate. UDP-glucose + H2O + 2 NAD+ <=> UDP-glucuronate + 2 NADH + 2 H+ (R00286, EC 1.1.1.22). Catalysed by UDPglucose 6-dehydrogenase: HBDW_37880.
- UDP-glucose <=> UDP-alpha-D-galactose (R00291, EC 5.1.3.2). Catalysed by UDP-glucose 4-epimerase: galE (HBDW_45150).
- N-Acetyl-D-glucosamine 6-phosphate => D-Glucosamine 6-phosphate. N-Acetyl-D-glucosamine 6-phosphate + H2O <=> D-Glucosamine 6-phosphate + Acetate (R02059, EC 3.5.1.25). Catalysed by N-acetylglucosamine-6-phosphate deacetylase: nagA (HBDW_46980).
- N-Acetyl-D-glucosamine => N-Acetyl-alpha-D-glucosamine 1-phosphate. N-Acetyl-D-glucosamine + ATP <=> N-Acetyl-alpha-D-glucosamine 1-phosphate + ADP (R08968, EC 2.7.1.162, 2.7.1.-). Catalysed by N-acetylmuramate 1-kinase: HBDW_06870.
- D-Glucosamine => D-Glucosamine 6-phosphate. ATP + D-Glucosamine <=> ADP + D-Glucosamine 6-phosphate (R01961, EC 2.7.1.8). Catalysed by glucosamine kinase: HBDW_46970.
- Chitobiose => N-Acetyl-D-glucosamine. Chitobiose + H2O <=> 2 N-Acetyl-D-glucosamine (R00022, EC 3.2.1.52). Catalysed by beta-N-acetylhexosaminidase: nagZ (HBDW_18170).
- alpha-D-Glucose 6-phosphate <=> beta-D-Fructose 6-phosphate (R02740, EC 5.3.1.9). Catalysed by glucose-6-phosphate isomerase: pgi (HBDW_09200).
- alpha-D-Glucose 6-phosphate <=> D-Fructose 6-phosphate (R13199, EC 5.3.1.9). Catalysed by glucose-6-phosphate isomerase: pgi.
- D-Glucose 1-phosphate <=> CDP-glucose. CTP + D-Glucose 1-phosphate <=> Diphosphate + CDP-glucose (R00956, EC 2.7.7.33). Catalysed by glucose-1-phosphate cytidylyltransferase: rfbF (HBDW_04810).
- D-Glucose 1-phosphate => dTDP-glucose. dTTP + D-Glucose 1-phosphate <=> Diphosphate + dTDP-glucose (R02328, EC 2.7.7.24). Catalysed by glucose-1-phosphate thymidylyltransferase: rfbA (HBDW_04600).
- D-Mannose => D-Mannose 6-phosphate. Protein N(pi)-phospho-L-histidine + D-Mannose <=> Protein histidine + D-Mannose 6-phosphate (R02630, EC 2.7.1.191). Catalysed by mannose PTS system EIIA component: HBDW_00920.
- D-Fructose => D-Fructose 6-phosphate. ATP + D-Fructose <=> ADP + D-Fructose 6-phosphate (R00760, EC 2.7.1.4). Catalysed by fructokinase: HBDW_04160.

## Modules complete in this genome
- UDP-Glc biosynthesis, Glc => UDP-Glc (M00549)
- UDP-GlcNAc biosynthesis, prokaryotes, Fru-6P => UDP-GlcNAc (M00909)
- UDP-MurNAc biosynthesis, Fru-6P => UDP-MurNAc (M00995)
- UDP-MurNAc biosynthesis, anhMurNAc => UDP-MurNAc (M00996)
- GDP-Man biosynthesis, Fru-6P => GDP-Man (M01000)
